One subsystem of iST807 (jplfaria/play), a genome-scale metabolic model of Methanosarcina acetivorans C2A: 6 reactions and 9 genes.
The model file names no subsystems; reactions are grouped by the subsystem or pathway that their identifiers have in BiGG, VMH, KEGG or MetaCyc, so a group may be only a fragment of its pathway.

1. O3-Acetyl-L-serine acetate-lyase (adding hydrogen sulfide)
   acser + tsul + trdrd => cys-L + so3 + ac + trdox + h  (cytoplasm)
   Genes: MA_RS14210 [MA2715] or cysK [MA2720]

2. Homocitrate synthase
   accoa + h2o + akg => coa + hcit + h  (cytoplasm)
   Genes: MA_RS17445 [MA3342]

3. 5-methyltetrahydropteroyltriglutamate methyltransferase
   h + ahcys + mhpglu => hpglu + amet  (cytoplasm)
   Genes: MA_RS00270 [MA0053] or MA_RS00275 [MA0054] or MA_RS18535 [MA3549]

4. Ornithine transacetylase, EC 2.3.1.35
   glu-L + acorn <=> acglu + orn  (cytoplasm)
   Genes: argJ [MA3564]

5. Phenylacetate-CoA ligase (hydroxyphenylacetate), EC 6.2.1.-
   coa + atp + 4hphac => amp + hphaccoa + ppi  (cytoplasm)
   Genes: MA_RS11640 [MA2244] or MA_RS20100 [MA3853]

6. Phenylacetate-CoA ligase (indoleacetate)
   coa + ind3ac + atp => amp + ppi + indaccoa  (cytoplasm)
   Genes: MA_RS11640 [MA2244] or MA_RS20100 [MA3853]

Genes: MA_RS14210, cysK, MA_RS17445, MA_RS00270, MA_RS00275, MA_RS18535, argJ, MA_RS11640, MA_RS20100

Subsystem: Amino Acid Metabolism